Tryptophan metabolism in Limosilactobacillus reuteri
Subsystem of Lactobacillus reuteri strain TMW1.656 (Tjmoutinho/Lactobacillus), a genome-scale metabolic model of Limosilactobacillus reuteri. It holds 3 reactions and 2 genes.
The model file names no subsystems; reactions are grouped by the subsystem or pathway that their identifiers have in BiGG, VMH, KEGG or MetaCyc, so a group may be only a fragment of its pathway.

1. rxn03366, EC 1.2.1.-
   H2O + NADP + 5-(2'-Formylethyl)-4,6-dihydroxypicolinate <-> NADPH + 2 H+ + 5-(2'-Carboxyethyl)-4,6-dihydroxypicolinate  (cytosol)
   Genes: 1598__SBML_DOT[SBML_DOT__peg_._528

2. rxn03365, EC 1.2.1.-
   H2O + NAD + 5-(2'-Formylethyl)-4,6-dihydroxypicolinate <-> NADH + 2 H+ + 5-(2'-Carboxyethyl)-4,6-dihydroxypicolinate  (cytosol)
   Genes: 1598__SBML_DOT[SBML_DOT__peg_._528

3. Indole-3-acetamide amidohydrolase, EC 3.5.1.4
   H2O + Indole-3-acetamide -> NH3 + Indoleacetate  (cytosol)
   Genes: 1598__SBML_DOT[SBML_DOT__peg_._166